AGORA2 Enterococcus faecalis B1005: NAD metabolism
Organism: Enterococcus faecalis B1005
11 reactions and 9 genes.

1. NAD Kinase, EC 2.7.1.23
   ATP + Nicotinamide adenine dinucleotide -> ADP + proton + Nicotinamide adenine dinucleotide phosphate  (cytosol)
   Genes: SMW_RS15965

2. NAD kinase (dTTP), EC 2.7.1.23
   dTTP + Nicotinamide adenine dinucleotide -> dTDP + proton + Nicotinamide adenine dinucleotide phosphate  (cytosol)
   Genes: SMW_RS15965

3. NADH peroxidase
   Hydrogen peroxide + proton + Nicotinamide adenine dinucleotide - reduced -> 2 Water + Nicotinamide adenine dinucleotide  (cytosol)
   Genes: SMW_RS12840

4. Purine-Nucleoside Phosphorylase, EC 2.4.2.-, 2.4.2.1
   hydrogenphosphate + N-Ribosylnicotinamide <-> proton + Nicotinamide + alpha-D-Ribose 1-phosphate  (cytosol)
   Genes: (SMW_RS04915 or SMW_RS04920) or SMW_RS04915

5. nicotinamidase, EC 3.5.1.19
   Water + Nicotinamide -> Nicotinate + Ammonium  (cytosol)
   Genes: SMW_RS19055

6. NAPRTase, EC 2.4.2.11
   proton + Nicotinate + 5-Phospho-alpha-D-ribose 1-diphosphate -> Nicotinate D-ribonucleotide + Diphosphate  (cytosol)
   Genes: SMW_RS15765

7. Nicotinate-Nucleotide Adenylyltransferase, EC 2.7.7.1, 2.7.7.18
   ATP + proton + Nicotinate D-ribonucleotide -> Deamino-NAD+ + Diphosphate  (cytosol)
   Genes: 1157378.3.2833_4.peg

8. NAD synthase (nh3), EC 6.3.1.5, 6.3.5.1
   ATP + Deamino-NAD+ + Ammonium -> AMP + proton + Nicotinamide adenine dinucleotide + Diphosphate  (cytosol)
   Genes: 1157378.3.2552.peg

9. Nicotinate-nucleotide dimethylbenzimidazole phosphoribosyltransferase, EC 2.4.2.21
   5,6-Dimethylbenzimidazole + Nicotinate D-ribonucleotide -> N1-(5-Phospho-alpha-D-ribosyl)-5,6-dimethylbenzimidazole + proton + Nicotinate  (cytosol)

10. nucleotide phosphatase, EC 2.4.2.1
   proton + Nicotinate + alpha-D-Ribose 1-phosphate <-> Nicotinate D-ribonucleoside + hydrogenphosphate  (cytosol)
   Genes: SMW_RS04920 or SMW_RS04915

11. Nicotinate D-Ribonucleotide Phosphohydrolase, EC 3.1.3.-, 3.1.3.5
   Water + Nicotinate D-ribonucleotide -> Nicotinate D-ribonucleoside + hydrogenphosphate  (cytosol)
   Genes: SMW_RS04540